Cysteine Metabolism in an organism or community that the file does not name
Subsystem of SRR9219860.asm1 (Gibbons-Lab/2021_microbiome_course_data), a genome-scale metabolic model of an organism or community that the file does not name. It holds 20 reactions and 45 genes.
The model file names no subsystems; reactions are grouped by the subsystem or pathway that their identifiers have in BiGG, VMH, KEGG or MetaCyc, so a group may be only a fragment of its pathway.

- 3-Sulfino-L-alanine + 2-Oxoglutarate + H+ ⇌ 3-Sulfinopyruvate + L-Glutamate in the cytosol. 3-sulfino-alanine transaminase (irreversible) (EC 2.6.1.1), encoded by k141_1016_1 or k141_1306_53. MetaNetX MNXR94980.
- Cys Gly + H2O → L-Cysteine + Glycine in the cytosol. Alanyl aminopeptidase (cys-gly) (EC 3.4.11.1, 3.4.11.2, 3.4.11.23, 3.4.13.-, 3.4.13.18), encoded by k141_1825_27 or k141_2208_121 or k141_2208_261 or k141_2208_268 or k141_2272_16 or k141_932_65 or (k141_1825_27 and k141_1825_341). Rhea 28783, 28784; KEGG R00899; MetaNetX MNXR95828.
- L-Cysteine + H2O → Hydrogen sulfide + Ammonium + Pyruvate in the cytosol. Cysteine Desulfhydrase (EC 4.4.1.1, 4.4.1.28, 4.4.1.8), encoded by k141_1056_397 or k141_148_47 or k141_2084_8 or k141_229_72 or k141_390_5 or k141_624_347 or k141_624_55 or k141_688_1. Rhea 24931, 24932; KEGG R00782; MetaNetX MNXR96994.
- O-Acetyl-L-serine + Hydrogen sulfide → Acetate + L-Cysteine + H+ in the cytosol. Cysteine synthase (EC 2.5.1.47, 2.5.1.65), encoded by k141_1318_3 or k141_2082_2 or k141_2208_140 or k141_2208_146. Rhea 14829, 14830; KEGG R00897; MetaNetX MNXR97007.
- L-Cysteine ⇌ L-Alanine + Sulfur in the cytosol. Cysteine desulfurase, encoded by k141_2208_268. MetaNetX MNXR138195.
- 2-Oxoglutarate + L-Cysteine → L-Glutamate + Mercaptopyruvate in the cytosol. Cysteine transaminase (EC 2.6.1.1, 2.6.1.3), encoded by k141_1016_1 or k141_1306_53 or k141_2208_40 or k141_244_48 or k141_932_61. Rhea 17441, 17442; KEGG R00895, R00896; MetaNetX MNXR96990.
- Hydrogen cyanide + Mercaptopyruvate → H+ + Pyruvate + Thiocyanate in the cytosol. 3-mercaptopyruvate sulfurtransferase (EC 2.8.1.2), encoded by k141_2208_259 or k141_624_212. Rhea 21740, 21741; KEGG R03106; MetaNetX MNXR138585.
- O-Acetyl-L-serine + Hydrogen sulfide → Acetate + L-Cysteine + H+ in the cytosol. Cysteine synthase (EC 2.5.1.47, 2.5.1.65), encoded by k141_2208_140. Rhea 14829, 14830; KEGG R00897; MetaNetX MNXR97007.
- 3-Sulfino-L-alanine + 2-Oxoglutarate + H+ → 3-Sulfinopyruvate + L-Glutamate in the cytosol. ASPA2, encoded by k141_2208_40.
- D-Cysteine + H2O → Hydrogen sulfide + Ammonium + Pyruvate in the cytosol. D-cysteine desulfhydrase (EC 4.4.1.15), encoded by k141_624_55. Rhea 11268, 11269; KEGG R01874; MetaNetX MNXR96992.
- ATP + GTP + H2O + Sulfate → Adenosine 5'-phosphosulfate + GDP + Phosphate + Diphosphate in the cytosol. Sulfate adenyltransferase (EC 2.7.7.4), encoded by (k141_1056_95 and k141_1056_96) or (k141_1056_95 and k141_1105_1). MetaNetX MNXR104241.
- Adenosine 5'-phosphosulfate + ATP → ADP + H+ + 3'-Phosphoadenylyl sulfate in the cytosol. Adenylyl-sulfate kinase (EC 2.7.1.25), encoded by k141_1056_94 or k141_1056_95 or (k141_1056_95 and k141_1056_96). Rhea 24152, 24153; KEGG R00509; MetaNetX MNXR95159.
- 3'-Phosphoadenylyl sulfate + Reduced thioredoxin → 2 H+ + Adenosine 3',5'-bisphosphate + Sulfite + Oxidized thioredoxin in the cytosol. Phosphoadenylyl-sulfate reductase (thioredoxin) (EC 1.8.4.8), encoded by k141_1056_107 or k141_1592_23 or k141_1782_6 or k141_2386_47 or k141_343_18 or (k141_1056_107 and k141_1782_6) or (k141_1056_107 and k141_343_18). KEGG R02021; MetaNetX MNXR102376.
- H2O + Adenosine 3',5'-bisphosphate → AMP + Phosphate in the cytosol. 3',5'-bisphosphate nucleotidase (EC 3.1.3.7, 3.1.3.97), encoded by k141_1056_88 or k141_1804_12. Rhea 10040, 10041; KEGG R00188; MetaNetX MNXR96321.
- 5 H+ + 3 NADPH + Sulfite → 3 H2O + Hydrogen sulfide + 3 NADP+ in the cytosol. Sulfite reductase (NADPH2) (EC 1.8.1.2), encoded by k141_1056_108 or k141_1056_109 or k141_1418_1 or (k141_1056_108 and k141_1056_109). Rhea 13801, 13802; KEGG R00858; MetaNetX MNXR104650.
- Glutaredoxin (reduced) + 3'-Phosphoadenylyl sulfate → Glutaredoxin (oxidized) + 2 H+ + Adenosine 3',5'-bisphosphate + Sulfite in the cytosol. Phosphoadenylyl-sulfate reductase (glutaredoxin) (EC 1.8.4.8), encoded by k141_1056_107 or k141_373_38 or k141_624_314 or k141_713_75 or (k141_1056_107 and k141_1589_37) or (k141_1056_107 and k141_373_38) or (k141_1056_107 and k141_624_314) or (k141_1056_107 and k141_713_75). MetaNetX MNXR102377.
- Acetyl-CoA + L-Serine ⇌ O-Acetyl-L-serine + CoA in the cytosol. Serine O-acetyltransferase (EC 2.3.1.30), encoded by k141_713_78. Rhea 24560, 24561; KEGG R00586; MetaNetX MNXR104275.
- O-Acetyl-L-serine + Reduced thioredoxin + Thiosulfate → Acetate + L-Cysteine + H+ + Sulfite + Oxidized thioredoxin in the cytosol. Cysteine synthase  Thiosulfate (EC 2.5.1.47, 2.5.1.49, 4.2.99.8), encoded by k141_2082_2 or k141_2208_140 or k141_2208_146. KEGG R04859; MetaNetX MNXR95636.
- O-Acetyl-L-serine + Thiosulfate → Acetate + S-Sulfo-L-cysteine in the cytosol. O-acetyl-L-serine sulfhydrylase (EC 2.5.1.47), encoded by k141_2208_140 or k141_2208_146 or k141_229_72. Rhea 30891, 30892; KEGG R03132; MetaNetX MNXR95415.
- 2 Reduced glutathione + S-Sulfo-L-cysteine → L-Cysteine + Oxidized glutathione + H+ + Sulfite in the cytosol. S-sulfo-L-cysteine sulfite lyase, no gene assigned. MetaNetX MNXR104299.

Genes: k141_1016_1, k141_1306_53, k141_1056_94, k141_1056_95, k141_1056_96, k141_2082_2, k141_2208_140, k141_2208_146, k141_1825_27, k141_2208_121, k141_2208_261, k141_2208_268, k141_2272_16, k141_932_65, k141_1825_341, k141_2208_40, k141_1056_88, k141_1804_12, k141_624_55, k141_1056_397, k141_148_47, k141_2084_8, k141_229_72, k141_390_5, k141_624_347, k141_688_1, k141_1318_3, k141_244_48, k141_932_61, k141_2208_259, k141_624_212, k141_1056_107, k141_1592_23, k141_1782_6, k141_2386_47, k141_343_18, k141_373_38, k141_624_314, k141_713_75, k141_1589_37, k141_1105_1, k141_713_78, k141_1056_108, k141_1056_109, k141_1418_1